Folate mitochondrial in Homo sapiens
Subsystem of S1SBMLmodel (stellaprins/Human1_RPE-PR), a genome-scale metabolic model of Homo sapiens. It holds 7 reactions and 5 genes.

1. r0514 Folate + NADPH + H+ --> Dihydrofolate + NADP+ (r0514), EC 1.5.1.3
   NADPH + Folate <-> NADP + Dihydrofolate  (mitochondrion)
   Genes: DHFR2

2. r0226 Dihydrofolate + NADPH + H+ --> Tetrahydrofolate + NADP+ (r0226), EC 1.5.1.3
   H + NADPH + Dihydrofolate <-> NADP + Tetrahydrofolate  (mitochondrion)
   Genes: DHFR2

3. FTHFLm Tetrahydrofolate + Formate + ATP --> ADP + Orthophosphate + 10-Formyltetrahydrofolate (FTHFLm), EC 6.3.4.3
   ATP + Tetrahydrofolate + Formate <-> 10-Formyltetrahydrofolate + ADP + Orthophosphate  (mitochondrion)
   Genes: MTHFD1L

4. MTHFCm 5,10-Methenyltetrahydrofolate + H2O --> 10-Formyltetrahydrofolate + H+ (MTHFCm), EC 3.5.4.9
   H2O + 5,10-Methenyltetrahydrofolate <-> 10-Formyltetrahydrofolate + H  (mitochondrion)
   Genes: MTHFD2L or MTHFD2

5. FTHFDHm MitoCore 10-Formyltetrahydrofolate + NADP+ + H2O --> Tetrahydrofolate + CO2 + NADPH + H+ (FTHFDHm_MitoCore), EC 1.5.1.6
   10-Formyltetrahydrofolate + H2O + NADP -> H + NADPH + CO2 + Tetrahydrofolate  (mitochondrion)
   Genes: ALDH1L2

6. MTHFDm 5,10-Methylenetetrahydrofolate + NADP+ --> 5,10-Methenyltetrahydrofolate + NADPH (MTHFDm), EC 1.5.1.5
   NADPH + 5,10-Methenyltetrahydrofolate -> NADP + 5,10-Methylenetetrahydrofolate  (mitochondrion)
   Genes: MTHFD2L

7. MTHFD2m 5,10-Methylenetetrahydrofolate + NAD+ --> 5,10-Methenyltetrahydrofolate + NADH (MTHFD2m), EC 1.5.1.15
   NADH + 5,10-Methenyltetrahydrofolate -> NAD + 5,10-Methylenetetrahydrofolate  (mitochondrion)
   Genes: MTHFD2L or MTHFD2

Genes: DHFR2, MTHFD2L, MTHFD2, MTHFD1L, ALDH1L2